One subsystem of AGORA2 Enterococcus faecalis OG1X, a genome-scale metabolic model of Enterococcus faecalis OG1X, version 2.01: 14 reactions and 18 genes.

reaction | equation | compartment | EC | gene rule | PMID
arabinose-5-phosphate isomerase | D-ribulose 5-phosphate(2-) <-> D-Arabinose 5-phosphate | cytosol | 5.3.1.13 | OG1X_RS07070 | -
D-Arabinonate hydro-lyase | D-Arabinonate <-> 2-Dehydro-3-deoxy-D-xylonate + H2O | cytosol | - | WP_002361446.1 | -
L-arabinitol:NADP oxidoreductase | L-arabinitol + NADP+ <-> L-arabinose + H+ + NADPH | cytosol | 1.1.1.21 | OG1X_RS12025 or OG1X_RS06815 | -
2-deoxy-D-gluconate 3-dehydrogenase | 2-Deoxy-D-gluconate + NAD+ <-> 3-Dehydro-2-deoxy-D-gluconate + H+ + NADH | cytosol | - | OG1X_RS07065 | -
D-Gluconate:NAD+ 5-oxidoreductase | D-gluconate + NAD+ <-> 5-Dehydro-D-gluconate + H+ + NADH | cytosol | - | WP_002362994.1 | -
ATP:D-galacturonate 1-phosphotransferase | ATP + D-Galacturonate <-> ADP + D-Galacturonate 1-phosphate | cytosol | - | WP_002355702.1 | -
D-mannonate hydrolyase | D-Mannonate -> 2-Dehydro-3-deoxy-D-gluconate + H2O | cytosol | 4.2.1.8 | WP_002388613.1 or OG1X_RS11130 | -
2-dehydro-3-deoxygluconokinase | 2-Dehydro-3-deoxy-D-gluconate + ATP -> 2-Dehydro-3-deoxy-D-gluconate 6-phosphate + ADP + H+ | cytosol | 2.7.1.178, 2.7.1.45 | OG1X_RS07075 or OG1X_RS08800 | -
2-deoxy-D-gluconate 3-dehydrogenase | 2-Dehydro-3-deoxy-D-gluconate + NAD+ <-> 2,5-Diketo-3-deoxy-D-gluconate + H+ + NADH | cytosol | - | OG1X_RS07065 | -
L-ribulose-5-phosphate 3-epimerase | L-Ribulose 5-phosphate <-> L-Xylulose 5-phosphate | cytosol | 5.1.3.22, 5.-.-.- | 1027372.3.1485_38.peg or 1027372.3.1564_38.peg | -
L-ribulose-phosphate 4-epimerase | L-Ribulose 5-phosphate <-> D-xylulose 5-phosphate(2-) | cytosol | 5.1.3.4 | OG1X_RS07410 | -
Rhamnulokinase | ATP + L-xylulose <-> ADP + H+ + L-Xylulose 1-phosphate | cytosol | 2.7.1.5 | OG1X_RS07035 or WP_002381192.1 | -
UDP-glucose 4,6-hydro-lyase (UDP-4-dehydro-6-deoxy-D-glucose-forming) | UDPglucose <-> H2O + UDP-4-dehydro-6-deoxy-D-glucose | cytosol | - | OG1X_RS11130 or WP_002388613.1 | -
xylose isomerase | aldehydo-D-xylose <-> D-xylulose | cytosol | 5.3.1.5 | OG1X_RS11600 or WP_002357685.1 | -

Genes: OG1X_RS07070, WP_002361446.1, OG1X_RS12025, OG1X_RS06815, OG1X_RS07075, OG1X_RS08800, OG1X_RS07065, WP_002362994.1, WP_002355702.1, WP_002388613.1, OG1X_RS11130, 1027372.3.1485_38.peg, 1027372.3.1564_38.peg, OG1X_RS07410, OG1X_RS07035, WP_002381192.1, OG1X_RS11600, WP_002357685.1

Subsystem: Pentose and glucuronate interconversions